Methionine degradation in Homo sapiens
Subsystem of S1SBMLmodel (Benjamin-Reyes-S/MitoCore-curation-workflow), a genome-scale metabolic model of Homo sapiens. It holds 4 reactions and 9 genes.

- H2O + ATP + L-Methionine -> Orthophosphate + S-Adenosyl-L-methionine + Diphosphate in the cytosol. METAT ATP + L-Methionine + H2O --> Orthophosphate + Diphosphate + S-Adenosyl-L-methionine (EC 2.5.1.6), encoded by MAT2A or MAT2B or MAT1A.
- S-Adenosyl-L-methionine -> S-Adenosyl-L-homocysteine in the cytosol. METAT2 MitoCore S-Adenosyl-L-methionine + demethylated methyl donor --> S-Adenosyl-L-homocysteine + methyl donor (EC 2.1.1.-), encoded by N/A.
- H2O + S-Adenosyl-L-homocysteine -> Adenosine + Homocysteine in the cytosol. AHC S-Adenosyl-L-homocysteine + H2O --> Adenosine + L-Homocysteine (EC 3.3.1.1), encoded by AHCY or AHCYL1 or AHCYL2.
- ATP + Adenosine <-> H + ADP + AMP in the cytosol. ADNK1 ATP + Adenosine --> ADP + AMP (EC 2.7.1.20, 2.7.1.11, 2.7.1.74), encoded by ADK or DCK.